A KEGG organism pathway
Organism: Chlorobium phaeobacteroides DSM 266 (Prokaryotes > Bacteria > Chlorobiota > Chlorobium)
Projected from a reference pathway through KEGG orthologs, so not all of it need apply to this organism.

Reaction sequence 1 (genes listed for only part of it):
1. Propanoyl-CoA => (S)-Methylmalonyl-CoA. Reaction R01859. No gene is listed for this step.
2. (S)-Methylmalonyl-CoA <=> (R)-Methylmalonyl-CoA. (R)-Methylmalonyl-CoA <=> (S)-Methylmalonyl-CoA (R02765, EC 5.1.99.1). Catalysed by methylmalonyl-CoA/ethylmalonyl-CoA epimerase: Cpha266_1167.
3. (R)-Methylmalonyl-CoA <=> Succinyl-CoA (R00833, EC 5.4.99.2). Catalysed by methylmalonyl-CoA mutase: Cpha266_1164, Cpha266_1165.

Further reactions:
L-Leucine <=> 4-Methyl-2-oxopentanoate. L-Leucine + 2-Oxoglutarate <=> 4-Methyl-2-oxopentanoate + L-Glutamate (R01090, EC 2.6.1.42). Catalysed by branched-chain amino acid aminotransferase: Cpha266_0588.
Enzyme N6-(dihydrolipoyl)lysine => Enzyme N6-(lipoyl)lysine. Enzyme N6-(dihydrolipoyl)lysine + NAD+ <=> Enzyme N6-(lipoyl)lysine + NADH + H+ (R07618, EC 1.8.1.4). Catalysed by dihydrolipoyl dehydrogenase: Cpha266_0726, Cpha266_1632.
(S)-Methylmalonate semialdehyde => Methylmalonate. (S)-Methylmalonate semialdehyde + NAD+ + H2O <=> Methylmalonate + NADH + H+ (R03869, EC 1.2.1.3). Catalysed by aldehyde dehydrogenase (NAD+): Cpha266_2158.
L-Valine <=> 3-Methyl-2-oxobutanoic acid. L-Valine + 2-Oxoglutarate <=> 3-Methyl-2-oxobutanoic acid + L-Glutamate (R01214, EC 2.6.1.42). Catalysed by branched-chain amino acid aminotransferase: Cpha266_0588.
L-Isoleucine <=> (S)-3-Methyl-2-oxopentanoic acid. L-Isoleucine + 2-Oxoglutarate <=> (S)-3-Methyl-2-oxopentanoic acid + L-Glutamate (R02199, EC 2.6.1.42). Catalysed by branched-chain amino acid aminotransferase: Cpha266_0588.

This pathway is Valine, leucine and isoleucine degradation - Chlorobium phaeobacteroides DSM 266.
KEGG pathway cph00280
Class: Metabolism > Amino acid metabolism
